BiGGr 562_34018: Pyruvate metabolism
Organism: Escherichia coli (genome 562.34018)
9 reactions and 23 genes.
The model file names no subsystems; reactions are grouped by the subsystem or pathway that their identifiers have in BiGG, VMH, KEGG or MetaCyc, so a group may be only a fragment of its pathway.

reaction | equation | compartment | EC | gene rule | PMID
ACKr: acetate kinase | acetate + ATP(4-) ⇌ acetyl phosphate(2-) + ADP(3-) | cytosol | 2.7.2.1, 2.7.2.15 | NCNIDKKO_04433 or NCNIDKKO_03735 or NCNIDKKO_00706 | -
PTAr: phosphotransacetylase | acetyl-CoA(4-) + phosphate ⇌ acetyl phosphate(2-) + coenzyme A(4-) | cytosol | 2.3.1.8 | NCNIDKKO_04434 or NCNIDKKO_04605 | -
ACALD: acetaldehyde dehydrogenase (acetylating) | acetaldehyde + coenzyme A(4-) + NAD(1-) ⇌ acetyl-CoA(4-) + hydron + NADH(2-) | cytosol | 1.2.1.10 | NCNIDKKO_03131 | -
ALCD2x: alcohol dehydrogenase (ethanol) | ethanol + NAD(1-) ⇌ acetaldehyde + hydron + NADH(2-) | cytosol | 1.1.1.1, 1.1.1.71 | NCNIDKKO_03131 or NCNIDKKO_03350 | -
OAADC: oxaloacetate decarboxylase | hydron + oxaloacetate(2-) → CO2 + pyruvate | cytosol | 1.1.1.38, 1.1.1.40, 4.1.1.3 | NCNIDKKO_03736 | -
PFL: pyruvate formate lyase | coenzyme A(4-) + pyruvate → acetyl-CoA(4-) + formate | cytosol | 2.3.1.54 | (NCNIDKKO_02559 and NCNIDKKO_02560) or (NCNIDKKO_02559 and NCNIDKKO_00707) or (NCNIDKKO_05618 and NCNIDKKO_05617) or (NCNIDKKO_02559 and NCNIDKKO_02560 and NCNIDKKO_04744) | -
FHL: Formate-hydrogen lyase | formate + hydron → CO2 + dihydrogen | cytosol | - | NCNIDKKO_05438 and NCNIDKKO_04875 and NCNIDKKO_04876 and NCNIDKKO_04877 and NCNIDKKO_04873 and NCNIDKKO_04874 and NCNIDKKO_04872 | - Closed in the default model.
LDH_D: D-lactate dehydrogenase | (R)-lactate + NAD(1-) ⇌ hydron + NADH(2-) + pyruvate | cytosol | 1.1.1.28 | NCNIDKKO_00297 | -
ACS: acetyl-CoA synthetase | acetate + ATP(4-) + coenzyme A(4-) → acetyl-CoA(4-) + adenosine 5'-monophosphate(2-) + diphosphate(3-) | cytosol | 6.2.1.1 | NCNIDKKO_05458 | -

Genes: NCNIDKKO_03131, NCNIDKKO_05458, NCNIDKKO_02559, NCNIDKKO_02560, NCNIDKKO_00707, NCNIDKKO_05618, NCNIDKKO_05617, NCNIDKKO_04744, NCNIDKKO_04434, NCNIDKKO_04605, NCNIDKKO_04433, NCNIDKKO_03735, NCNIDKKO_00706, NCNIDKKO_03350, NCNIDKKO_03736, NCNIDKKO_05438, NCNIDKKO_04875, NCNIDKKO_04876, NCNIDKKO_04877, NCNIDKKO_04873, NCNIDKKO_04874, NCNIDKKO_04872, NCNIDKKO_00297